One subsystem of EMBL GEMs Christensenella minuta DSM 22607, a genome-scale metabolic model of Christensenella minuta DSM 22607: 14 reactions and 16 genes.
The model file names no subsystems; reactions are grouped by the subsystem or pathway that their identifiers have in BiGG, VMH, KEGG or MetaCyc, so a group may be only a fragment of its pathway.

reaction | equation | compartment | EC | gene rule | PMID
Aspartate kinase | L-Aspartate + ATP <=> 4-Phospho-L-aspartate + ADP | cytosol | 2.7.2.4 | B1H56_RS11515 | -
Aspartate-semialdehyde dehydrogenase | L-Aspartate 4-semialdehyde + NADP+ + Phosphate <=> 4-Phospho-L-aspartate + H+ + NADPH | cytosol | 1.2.1.11 | B1H56_RS04605 | -
L-allo-threonine dehydrogenase | L-Allo-threonine + NADP+ <=> L-2-Amino-3-oxobutanoate + H+ + NADPH | cytosol | 1.1.1.381 | B1H56_RS01370 or B1H56_RS01375 | -
Homoserine dehydrogenase (NADPH) | L-Homoserine + NADP+ <=> L-Aspartate 4-semialdehyde + H+ + NADPH | cytosol | 1.1.1.3 | B1H56_RS07745 | -
Dihydrodipicolinate synthase | L-Aspartate 4-semialdehyde + Pyruvate => 2,3-Dihydrodipicolinate + H+ + 2 H2O | cytosol | - | dapA | -
Dihydrodipicolinate reductase (NADPH) | 2,3-Dihydrodipicolinate + H+ + NADPH => NADP+ + 2,3,4,5-Tetrahydrodipicolinate | cytosol | 1.3.1.26 | WP_066518433.1 | -
Tetrahydrodipicolinate succinylase | H2O + Succinyl-CoA + 2,3,4,5-Tetrahydrodipicolinate => CoA + N-Succinyl-2-L-amino-6-oxoheptanedioate | cytosol | 2.3.1.117 | - | -
Succinyldiaminopimelate transaminase | 2-Oxoglutarate + N-Succinyl-LL-2,6-diaminoheptanedioate <=> L-Glutamate + N-Succinyl-2-L-amino-6-oxoheptanedioate | cytosol | 2.6.1.17 | B1H56_RS09430 or B1H56_RS06680 | -
Homoserine kinase | ATP + L-Homoserine => ADP + H+ + O-Phospho-L-homoserine | cytosol | 2.7.1.39 | - | -
Threonine synthase | H2O + O-Phospho-L-homoserine => Phosphate + L-Threonine | cytosol | 4.2.3.1 | thrC | -
Succinyl-diaminopimelate desuccinylase | H2O + N-Succinyl-LL-2,6-diaminoheptanedioate => LL-2,6-Diaminoheptanedioate + Succinate | cytosol | 3.5.1.18 | pepV or B1H56_RS07800 or B1H56_RS14205 | -
Diaminopimelate epimerase | LL-2,6-Diaminoheptanedioate <=> Meso-2,6-Diaminoheptanedioate | cytosol | 5.1.1.7 | dapF | -
Diaminopimelate decarboxylase | Meso-2,6-Diaminoheptanedioate + H+ => CO2 + L-Lysine | cytosol | 4.1.1.20 | B1H56_RS12640 | -
Lysine decarboxylase | H+ + L-Lysine => 1,5-Diaminopentane + CO2 | cytosol | 4.1.1.18 | B1H56_RS05675 | -

Subsystem: Threonine and Lysine Metabolism